glycine biosynthesis II in Clostridium sp. CAG:7
Subsystem of 1262832.0 (lanl/friendlyNets), a genome-scale metabolic model of Clostridium sp. CAG:7. It holds 3 reactions.
The model file names no subsystems; reactions are grouped by the subsystem or pathway that their identifiers have in BiGG, VMH, KEGG or MetaCyc, so a group may be only a fragment of its pathway.

reaction | equation | compartment | EC | gene rule | PMID
RXN-8629 | DIHYDROLIPOYL-GCVH + NAD → PROTEIN-LIPOYLLYSINE + NADH + H+ | cytosol | 1.8.1.4 | - | -
glycine:H-protein-lipoyllysine oxidoreductase (decarboxylating, acceptor-amino-methylating) | Glycine + H+ + PROTEIN-LIPOYLLYSINE → CO2 + AMINOMETHYLDIHYDROLIPOYL-GCVH | cytosol | 1.4.4.2 | - | -
[protein]-8-S-aminomethyldihydrolipoyllysine:tetrahydrofolate aminomethyltransferase (ammonia-forming) | AMINOMETHYLDIHYDROLIPOYL-GCVH + Tetrahydrofolate → NH3 + 5-10-Methylenetetrahydrofolate + DIHYDROLIPOYL-GCVH | cytosol | 2.1.2.10 | - | -